One subsystem of NdisplodereJUm2807 (maureencarey/paradigm), a genome-scale metabolic model of an organism or community that the file does not name: 3 reactions and 1 gene.
The model file names no subsystems; reactions are grouped by the subsystem or pathway that their identifiers have in BiGG, VMH, KEGG or MetaCyc, so a group may be only a fragment of its pathway.

1. Lipid (cold) A transport via ABC system (periplasm)
   ATP [cytoplasm] + H2O [cytoplasm] + Cold adapted KDO(2)-lipid (A) [cytoplasm] => ADP [cytoplasm] + H+ [cytoplasm] + Cold adapted KDO(2)-lipid (A) [extracellular] + Phosphate [cytoplasm]
   Genes: NEDG_00284-t36_1-p1

2. Lipid A transport via ABC system (periplasm)
   ATP [cytoplasm] + H2O [cytoplasm] + KDO(2)-lipid (A) [cytoplasm] => ADP [cytoplasm] + H+ [cytoplasm] + KDO(2)-lipid (A) [extracellular] + Phosphate [cytoplasm]
   Genes: NEDG_00284-t36_1-p1

3. Core oligosaccharide lipid A transport via ABC system (periplasm)
   ATP [cytoplasm] + Core oligosaccharide lipid A [cytoplasm] + H2O [cytoplasm] => ADP [cytoplasm] + Core oligosaccharide lipid A [extracellular] + H+ [cytoplasm] + Phosphate [cytoplasm]
   Genes: NEDG_00284-t36_1-p1

Subsystem: Lipopolysaccharide Biosynthesis / Recycling